methylglyoxal degradation I in an organism or community that the file does not name
Subsystem of 382_genome (pavan-kumar-s/community_modelling), a genome-scale metabolic model of an organism or community that the file does not name. It holds 3 reactions and 2 genes.

1. (R)-S-Lactoylglutathione hydrolase (rxn01274_c0), EC 3.1.2.6, 3.1.2.8
   H2O + (R)-S-Lactoylglutathione -> H+ + GSH + D-Lactate  (cytosol)
   Genes: NODE_1_3524378_3523626

2. (R)-S-Lactoylglutathione methylglyoxal-lyase (isomerizing) (rxn01834_c0), EC 4.4.1.5
   (R)-S-Lactoylglutathione <-> GSH + 2-Oxopropanal  (cytosol)
   Genes: NODE_1_220907_221311

3. S-(2-Hydroxyacyl)glutathione hydrolase (rxn06584_c0), EC 3.1.2.6, 3.1.2.8
   H2O + S-(2-Hydroxyacyl)glutathione -> GSH + 2-Hydroxy carboxylate  (cytosol)
   Genes: NODE_1_3524378_3523626